Achromobacter xylosoxidans GCA_008631215.1 (cristalzucsd/Achromobacter_xylosoxidans): Valine, leucine, and isoleucine metabolism
Organism: Achromobacter xylosoxidans
16 reactions and 21 genes.
The model file names no subsystems; reactions are grouped by the subsystem or pathway that their identifiers have in BiGG, VMH, KEGG or MetaCyc, so a group may be only a fragment of its pathway.

1. 3-isopropylmalate dehydrogenase (IPMD), EC 1.1.1.85
   NAD+ + 3-Carboxy-2-hydroxy-4-methylpentanoate → H+ + NADH + 3-Carboxy-4-methyl-2-oxopentanoate  (cytoplasm)
   Genes: G_KAA5924287__46__1 or G_KAA5924126__46__1

2. 2-Oxo-4-methyl-3-carboxypentanoate decarboxylation (OMCDC), EC 1.1.1.85
   H+ + 3-Carboxy-4-methyl-2-oxopentanoate → 4-Methyl-2-oxopentanoate + CO2  (cytoplasm)
   Genes: G_KAA5924287__46__1

3. Leucine transaminase (LEUTAi), EC 2.6.1.42, 2.6.1.6, 2.6.1.67
   4-Methyl-2-oxopentanoate + L-Glutamate ⇌ 2-Oxoglutarate + L-Leucine  (cytoplasm)
   Genes: G_KAA5921848__46__1 or G_KAA5921544__46__1

4. Isoleucine transaminase (ILETA), EC 2.6.1.42
   2-Oxoglutarate + L-Isoleucine ⇌ L-Glutamate + (S)-3-Methyl-2-oxopentanoate  (cytoplasm)
   Genes: G_KAA5921848__46__1 or G_KAA5921544__46__1

5. Valine transaminase (VALTA), EC 2.6.1.42, 2.6.1.6
   2-Oxoglutarate + L-Valine ⇌ L-Glutamate + 3-Methyl-2-oxobutanoate  (cytoplasm)
   Genes: G_KAA5922429__46__1 or G_KAA5921848__46__1 or G_KAA5921848__46__1

6. 2-isopropylmalate synthase (IPPS), EC 2.3.3.13
   Acetyl-CoA + 3-Methyl-2-oxobutanoate + H2O → H+ + 3-Carboxy-3-hydroxy-4-methylpentanoate + CoA  (cytoplasm)
   Genes: G_KAA5918955__46__1 or G_KAA5922740__46__1

7. 2-isopropylmalate hydratase (IPPMIb), EC 4.2.1.33
   2-Isopropylmaleate + H2O ⇌ 3-Carboxy-3-hydroxy-4-methylpentanoate  (cytoplasm)
   Genes: (G_KAA5922514__46__1 or G_KAA5924285__46__1) and (G_KAA5924286__46__1 or G_KAA5922515__46__1)

8. Valine-pyruvate aminotransferase (VPAMTr), EC 2.6.1.66
   3-Methyl-2-oxobutanoate + L-Alanine ⇌ L-Valine + Pyruvate  (cytoplasm)
   Genes: G_KAA5920340__46__1

9. 2-aceto-2-hydroxybutanoate synthase (ACHBS), EC 2.2.1.6
   H+ + 2-Oxobutanoate + Pyruvate → (S)-2-Aceto-2-hydroxybutanoate + CO2  (cytoplasm)
   Genes: (G_KAA5921667__46__1 or G_KAA5921667__46__1) and G_KAA5921666__46__1

10. Ketol-acid reductoisomerase (2-Acetolactate) (KARA2), EC 1.1.1.86
   H+ + (S)-2-Aceto-2-hydroxybutanoate + NADPH ⇌ NADP+ + (R)-2,3-Dihydroxy-3-methylpentanoate  (cytoplasm)
   Genes: G_KAA5921665__46__1

11. Dihydroxy-acid dehydratase (2,3-dihydroxy-3-methylpentanoate) (DHAD2), EC 4.2.1.9
   (R)-2,3-Dihydroxy-3-methylpentanoate → H2O + (S)-3-Methyl-2-oxopentanoate  (cytoplasm)
   Genes: G_KAA5920599__46__1 or G_KAA5925177__46__1 or G_KAA5922741__46__1

12. Acetolactate synthase (ACLS), EC 2.2.1.6
   H+ + 2 Pyruvate → (S)-2-Acetolactate + CO2  (cytoplasm)
   Genes: (G_KAA5921667__46__1 or G_KAA5921667__46__1) and G_KAA5921666__46__1

13. Ketol-acid reductoisomerase (2,3-dihydroxy-3-methylbutanoate) (KARA1), EC 1.1.1.86, 1.1.1.383
   (R)-2,3-Dihydroxy-3-methylbutanoate + NADP+ ⇌ H+ + (S)-2-Acetolactate + NADPH  (cytoplasm)
   Genes: G_KAA5921665__46__1

14. Dihydroxy-acid dehydratase (2,3-dihydroxy-3-methylbutanoate) (DHAD1), EC 4.2.1.9
   (R)-2,3-Dihydroxy-3-methylbutanoate → 3-Methyl-2-oxobutanoate + H2O  (cytoplasm)
   Genes: G_KAA5920599__46__1 or G_KAA5925177__46__1 or G_KAA5922741__46__1

15. 3-isopropylmalate dehydratase (IPPMIa), EC 4.2.1.33
   3-Carboxy-2-hydroxy-4-methylpentanoate ⇌ 2-Isopropylmaleate + H2O  (cytoplasm)
   Genes: (G_KAA5924285__46__1 or G_KAA5922514__46__1) and (G_KAA5924286__46__1 or G_KAA5922515__46__1)

16. L-threonine deaminase (THRD_L), EC 4.3.1.19
   L-Threonine → Ammonium + 2-Oxobutanoate  (cytoplasm)
   Genes: G_KAA5921660__46__1 or G_KAA5925113__46__1 or G_KAA5922614__46__1

Genes: G_KAA5921848__46__1, G_KAA5921544__46__1, G_KAA5922429__46__1, G_KAA5922514__46__1, G_KAA5924285__46__1, G_KAA5924286__46__1, G_KAA5922515__46__1, G_KAA5921667__46__1, G_KAA5921666__46__1, G_KAA5920599__46__1, G_KAA5925177__46__1, G_KAA5922741__46__1, G_KAA5924287__46__1, G_KAA5924126__46__1, G_KAA5918955__46__1, G_KAA5922740__46__1, G_KAA5921660__46__1, G_KAA5925113__46__1, G_KAA5922614__46__1, G_KAA5920340__46__1, G_KAA5921665__46__1